Path2Models BMID000000142124: Folate biosynthesis
Organism: Chlamydia psittaci CP3
10 reactions and 3 genes.
The model assigns no subsystems; reactions are grouped by the KEGG pathway of their KEGG reaction, so a group may be only a fragment of its pathway. Arrows are two-way because the pipeline did not curate directions.

1. dihydrofolate:NAD+ oxidoreductase (MNXR14999_i), EC 1.5.1.3
   H(+) + NADH(2-) + folate <=> dihydrofolate(2-) + NAD(+)  (intracellular)
   Genes: B711_1140

2. 5,6,7,8-tetrahydrofolate:NAD+ oxidoreductase (MNXR14705_i), EC 1.5.1.3
   H(+) + NADH(2-) + dihydrofolate(2-) <=> (6S)-5,6,7,8-tetrahydrofolate + NAD(+)  (intracellular)
   Genes: B711_1140

3. 5,6,7,8-tetrahydrofolate:NAD+ oxidoreductase (MNXR14706_i), EC 1.5.1.3
   2 H(+) + 2 NADH(2-) + folate <=> (6S)-5,6,7,8-tetrahydrofolate + 2 NAD(+)  (intracellular)
   Genes: B711_1140

4. 5,6,7,8-tetrahydrofolate:NADP+ oxidoreductase (MNXR1561_i), EC 1.5.1.3
   H(+) + dihydrofolate(2-) + NADPH <=> NADP(+) + (6S)-5,6,7,8-tetrahydrofolate  (intracellular)
   Genes: B711_1140

5. dihydrofolate:NADP+ oxidoreductase (MNXR2269_i), EC 1.5.1.3
   H(+) + NADPH + folate <=> dihydrofolate(2-) + NADP(+)  (intracellular)
   Genes: B711_1140

6. 5,6,7,8-tetrahydrofolate:NADP+ oxidoreductase (MNXR14707_i), EC 1.5.1.3
   2 H(+) + 2 NADPH + folate <=> 2 NADP(+) + (6S)-5,6,7,8-tetrahydrofolate  (intracellular)
   Genes: B711_1140

7. ATP:2-amino-4-hydroxy-6-hydroxymethyl-7,8-dihydropteridine 6'-pyrophosphotransferase (MNXR55638_i), EC 2.7.6.3
   H(+) + 2-Amino-4-hydroxy-6-hydroxymethyl-7,8-dihydropteridine diphosphate + AMP <=> ATP + 2-amino-6-(hydroxymethyl)-7,8-dihydropteridin-4-ol  (intracellular)
   Genes: B711_1141

8. 2-amino-4-hydroxy-6-hydroxymethyl-7,8-dihydropteridine:4-aminobenzoate 2-amino-4-hydroxydihydropteridine-6-methenyltransferase (MNXR1587_i), EC 2.5.1.15
   H2O + 7,8-dihydropteroate <=> 4-aminobenzoate + 2-amino-6-(hydroxymethyl)-7,8-dihydropteridin-4-ol  (intracellular)
   Genes: B711_1141

9. 2-amino-4-hydroxy-6-(D-erythro-1,2,3-trihydroxypropyl)-7,8-dihydropteridine glycolaldehyde-lyase (MNXR1567_i), EC 4.1.2.25
   7,8-dihydroneopterin <=> glycolaldehyde + 2-amino-6-(hydroxymethyl)-7,8-dihydropteridin-4-ol  (intracellular)
   Genes: B711_1144

10. 2-amino-4-hydroxy-6-hydroxymethyl-7,8-dihydropteridine-diphosphate:4-aminobenzoate 2-amino-4-hydroxydihydropteridine-6-methenyltransferase (MNXR55231_i), EC 2.5.1.15
   2-Amino-4-hydroxy-6-hydroxymethyl-7,8-dihydropteridine diphosphate + 4-aminobenzoate <=> diphosphate(3-) + 7,8-dihydropteroate  (intracellular)
   Genes: B711_1141